Spodoptera littoralis pheromone biosynthesis in Escherichia coli str. K-12 substr. MG1655
Subsystem of results_no_weight_file (opencobra/cobratoolbox), a genome-scale metabolic model of Escherichia coli str. K-12 substr. MG1655. It holds 12 reactions.
The model file names no subsystems; reactions are grouped by the subsystem or pathway that their identifiers have in BiGG, VMH, KEGG or MetaCyc, so a group may be only a fragment of its pathway.

1. n-tetradecanoyl-CoA, NADPH2:O2 oxidoreductase [11-(E) desaturating]
   H+ + NADH + O2 + Tetradecanoyl-CoA (n-C14:0CoA) ⇌ 2 H2O + NAD+ + (11E)-Tetradecenoyl-CoA  (cytosol)

2. n-tetradecanoyl-CoA,NADPH:O2 oxidoreductase [11-(E) desaturating]
   H+ + NADPH + O2 + Tetradecanoyl-CoA (n-C14:0CoA) ⇌ 2 H2O + NADP+ + (11E)-Tetradecenoyl-CoA  (cytosol)

3. n-tetradecanoyl-CoA, NADH:O2 oxidoreductase [11-(Z) desaturating]
   H+ + NADH + O2 + Tetradecanoyl-CoA (n-C14:0CoA) ⇌ 2 H2O + NAD+ + (11Z)-Tetradecenoyl-CoA  (cytosol)

4. n-tetradecanoyl-CoA,NADPH:O2 oxidoreductase [11-(Z) desaturating]
   H+ + NADPH + O2 + Tetradecanoyl-CoA (n-C14:0CoA) ⇌ 2 H2O + NADP+ + (11Z)-Tetradecenoyl-CoA  (cytosol)

5. n-tetradecanoyl-CoA, NADPH2:O2 oxidoreductase [11-(E) desaturating]
   H+ + O2 + NADH + Tetradecanoyl-CoA (n-C14:0CoA) ⇌ 2 H2O + NAD+ + (11E)-Tetradecenoyl-CoA  (extracellular space)

6. n-tetradecanoyl-CoA,NADPH:O2 oxidoreductase [11-(E) desaturating]
   H+ + O2 + NADPH + Tetradecanoyl-CoA (n-C14:0CoA) ⇌ 2 H2O + NADP+ + (11E)-Tetradecenoyl-CoA  (extracellular space)

7. n-tetradecanoyl-CoA, NADH:O2 oxidoreductase [11-(Z) desaturating]
   H+ + O2 + NADH + Tetradecanoyl-CoA (n-C14:0CoA) ⇌ 2 H2O + NAD+ + (11Z)-Tetradecenoyl-CoA  (extracellular space)

8. n-tetradecanoyl-CoA,NADPH:O2 oxidoreductase [11-(Z) desaturating]
   H+ + O2 + NADPH + Tetradecanoyl-CoA (n-C14:0CoA) ⇌ 2 H2O + NADP+ + (11Z)-Tetradecenoyl-CoA  (extracellular space)

9. n-tetradecanoyl-CoA, NADPH2:O2 oxidoreductase [11-(E) desaturating]
   H+ + O2 + NADH + Tetradecanoyl-CoA (n-C14:0CoA) ⇌ 2 H2O + NAD+ + (11E)-Tetradecenoyl-CoA  (periplasm)

10. n-tetradecanoyl-CoA,NADPH:O2 oxidoreductase [11-(E) desaturating]
   H+ + O2 + NADPH + Tetradecanoyl-CoA (n-C14:0CoA) ⇌ 2 H2O + NADP+ + (11E)-Tetradecenoyl-CoA  (periplasm)

11. n-tetradecanoyl-CoA, NADH:O2 oxidoreductase [11-(Z) desaturating]
   H+ + O2 + NADH + Tetradecanoyl-CoA (n-C14:0CoA) ⇌ 2 H2O + NAD+ + (11Z)-Tetradecenoyl-CoA  (periplasm)

12. n-tetradecanoyl-CoA,NADPH:O2 oxidoreductase [11-(Z) desaturating]
   H+ + O2 + NADPH + Tetradecanoyl-CoA (n-C14:0CoA) ⇌ 2 H2O + NADP+ + (11Z)-Tetradecenoyl-CoA  (periplasm)